AGORA2 Haemophilus parainfluenzae ATCC 33392: Lipopolysaccharide biosynthesis
Organism: Haemophilus parainfluenzae ATCC 33392
30 reactions and 30 genes.
Reactions are grouped by the subsystem they have in other AGORA2 strains.

reaction | equation | compartment | EC | gene rule | PMID
KDOPSr: 3-deoxy-D-manno-octulosonic-acid 8-phosphate synthease, reversible | D-Arabinose 5-phosphate + H2O + Phosphoenolpyruvate <-> 3-Deoxy-D-manno-octulosonate 8-phosphate + phosphate | cytoplasm | 2.5.1.55 | HMPREF9953_RS02105 | -
KDOPP: 3-deoxy-manno-octulosonate-8-phosphatase | H2O + 3-Deoxy-D-manno-octulosonate 8-phosphate -> 3-Deoxy-D-manno-2-octulosonate + phosphate | cytoplasm | 3.1.3.45 | I6H57_RS02955 [WP_005695845.1] or HMPREF9953_RS02055 | -
KDOCT2: 3-deoxy-manno-octulosonate cytidylyltransferase | CTP + 3-Deoxy-D-manno-2-octulosonate -> CMP-3-deoxy-D-manno-octulosonate + Diphosphate | cytoplasm | 2.7.7.38 | kdsB [WP_005697219.1] or HMPREF9953_RS07685 or WP_032822872.1 or HMPREF9953_RS03945 or HMPREF9953_RS00710 or I6H57_RS06950 [WP_005696781.1] | -
CDOSKT: 3-deoxy-D-manno-octulosonic acid transferase | CMP-3-deoxy-D-manno-octulosonate + KDO-lipid IV(A) <-> CMP + H+ + KDO(2)-lipid IV(A) | cytoplasm | 2.4.99.13 | HMPREF9953_RS06780 | -
EDTXS1: Endotoxin Synthesis (lauroyl transferase) | Dodecanoyl-ACP (n-C12:0ACP) + KDO(2)-lipid IV(A) -> acyl carrier protein + KDO(2)-lipid IV(A) with laurate | cytoplasm | 2.3.1.- | HMPREF9953_RS01670 or HMPREF9953_RS04860 or I6H57_RS02620 [WP_005695768.1] | -
EDTXS2: Endotoxin Synthesis (myristoyl transferase) | KDO(2)-lipid IV(A) with laurate + Myristoyl-ACP (n-C14:0ACP) -> acyl carrier protein + KDO(2)-lipid (A) | cytoplasm | 2.3.1.- | lpxM [WP_005695744.1] | -
HEPT1: heptosyltransferase I (LPS core synthesis) | ADP-L-glycero-D-manno-heptose + KDO(2)-lipid (A) -> ADP + H+ + heptosyl-kdo2-lipidA | cytoplasm | 2.4.1.- | HMPREF9953_RS05565 | -
HEPT2: heptosyltransferase II (LPS core synthesis) | ADP-L-glycero-D-manno-heptose + heptosyl-kdo2-lipidA -> ADP + H+ + heptosyl-heptosyl-kdo2-lipidA | cytoplasm | 2.4.1.- | HMPREF9953_RS06200 or HMPREF9953_RS05555 or HMPREF9953_RS04785 | -
HEPK1: LPS heptose kinase I (LPS core synthesis) | ATP + heptosyl-heptosyl-kdo2-lipidA -> ADP + H+ + phospho-heptosyl-heptosyl-kdo2-lipidA | cytoplasm | 2.7.1.166 | - | -
HEPT3: heptosyltransferase III (LPS core synthesis) | ADP-L-glycero-D-manno-heptose + phospho-heptosyl-heptosyl-kdo2-lipidA -> ADP + H+ + heptosyl-phospho-heptosyl-heptosyl-kdo2-lipidA | cytoplasm | 2.4.1.- | - | -
HEPK2: LPS heptose kinase II (LPS core synthesis) | ATP + heptosyl-phospho-heptosyl-heptosyl-kdo2-lipidA -> ADP + H+ + phospho-heptosyl-phospho-heptosyl-heptosyl-kdo2-lipidA | cytoplasm | 2.7.1.167 | - | -
MOAT3C: 3-deoxy-D-manno-octulosonic acid transferase III (LPS core biosynthesis) | CMP-3-deoxy-D-manno-octulosonate + phospho-heptosyl-phospho-heptosyl-heptosyl-kdo2-lipidA -> CMP + H+ + kdo-phospho-heptosyl-phospho-heptosyl-heptosyl-kdo2-lipidA | cytoplasm | 2.4.99.12 | - | -
RHAT1: rhamnosyltransferase I (LPS core biosynthesis) | dTDP-L-rhamnose + kdo-phospho-heptosyl-phospho-heptosyl-heptosyl-kdo2-lipidA -> dTDP + H+ + inner core oligosaccharide lipid A (E coli) | cytoplasm | 2.4.1.- | - | -
GLCTR1: glucosyltransferase I (LPS core synthesis) | inner core oligosaccharide lipid A (E coli) + UDPglucose -> glucosyl-inner core oligosaccharide lipid A + H+ + UDP | cytoplasm | 2.4.1.- | - | -
GALT1: galactosyltransferase I (LPS core synthesis) | glucosyl-inner core oligosaccharide lipid A + UDPglucose -> galactosyl-glucosyl-inner core oligosaccharide lipid A + H+ + UDP | cytoplasm | 2.4.1.- | - | -
GLCTR2: glucosyltransferase II (LPS core synthesis) | galactosyl-glucosyl-inner core oligosaccharide lipid A + UDPglucose -> glucosyl-galactosyl-glucosyl-inner core oligosaccharide lipid A + H+ + UDP | cytoplasm | 2.4.1.- | HMPREF9953_RS04365 | -
GLCTR3: glucosyltransferase III (LPS core synthesis) | glucosyl-galactosyl-glucosyl-inner core oligosaccharide lipid A + UDPglucose -> glucosyl-glucosyl-galactosyl-glucosyl-inner core oligosaccharide lipid A + H+ + UDP | cytoplasm | 2.4.1.- | - | -
HEPT4: heptosyltransferase IV (LPS core synthesis) | ADP-L-glycero-D-manno-heptose + glucosyl-glucosyl-galactosyl-glucosyl-inner core oligosaccharide lipid A -> ADP + core oligosaccharide lipid A + H+ | cytoplasm | 2.4.1.56 | - | -
MOAT: 3-deoxy-D-manno-octulosonic acid transferase | CMP-3-deoxy-D-manno-octulosonate + 2,3,23-Tetrakis(beta-hydroxymyristoyl)-D-glucosaminyl-1,6-beta-D-glucosamine 1,4-bisphosphate -> CMP + H+ + KDO-lipid IV(A) | cytoplasm | 2.4.99.12 | HMPREF9953_RS06780 | -
S7PIr: sedoheptulose 7-phosphate isomerase (reversible) | Sedoheptulose 7-phosphate <-> D-Glycero-D-manno-heptose 7-phosphate | cytoplasm | 5.3.1.- | - | -
GMHEPK: D-glycero-D-manno-heptose 7-phosphate kinase | ATP + D-Glycero-D-manno-heptose 7-phosphate -> ADP + D-Glycero-D-manno-heptose 1,7-bisphosphate + H+ | cytoplasm | 2.7.1.167, 2.7.7.70 | - | -
GMHEPPA: D-glycero-D-manno-heptose 1,7-bisphosphate phosphatase | D-Glycero-D-manno-heptose 1,7-bisphosphate + H2O -> D-Glycero-D-manno-heptose 1-phosphate + phosphate | cytoplasm | 3.1.3.82, 3.1.3.83 | HMPREF9953_RS09230 | -
GMHEPAT: D-glycero-D-manno-hepose 1-phosphate adenyltransferase | ATP + D-Glycero-D-manno-heptose 1-phosphate + H+ -> ADP-D-glycero-D-manno-heptose + Diphosphate | cytoplasm | 2.7.1.167, 2.7.7.70 | - | -
AGMHE: ADP-D-glycero-D-manno-heptose epimerase | ADP-D-glycero-D-manno-heptose -> ADP-L-glycero-D-manno-heptose | cytoplasm | 5.1.3.20 | HMPREF9953_RS05550 | -
TDPDRRr: dTDP-4-dehydrorhamnose reductase, reversible | dTDP-4-dehydro-6-deoxy-L-mannose(2-) + H+ + NADPH <-> dTDP-L-rhamnose + NADP+ | cytoplasm | 1.1.1.133 | - | -
UHGADA: UDP-3-O-acetylglucosamine deacetylase | H2O + UDP-3-O-(3-hydroxytetradecanoyl)-N-acetylglucosamine -> Acetate + UDP-3-O-(3-hydroxytetradecanoyl)-D-glucosamine | cytoplasm | 3.5.1.108 | HMPREF9953_RS02975 or lpxC [WP_005696523.1] | -
U23GAAT: UDP-3-O-(3-hydroxymyristoyl)glucosamine acyltransferase | (R)-3-Hydroxytetradecanoyl-[acyl-carrier protein] + UDP-3-O-(3-hydroxytetradecanoyl)-D-glucosamine -> acyl carrier protein + H+ + UDP-2,3-bis(3-hydroxytetradecanoyl)glucosamine | cytoplasm | 2.3.1.191 | HMPREF9953_RS03925 | -
LPADSS: Lipid A disaccaride synthase | 2,3-Bis(3-hydroxytetradecanoyl)-beta-D-glucosaminyl 1-phosphate + UDP-2,3-bis(3-hydroxytetradecanoyl)glucosamine -> H+ + Lipid A Disaccharide + UDP | cytoplasm | 2.4.1.182 | lpxB [WP_005696772.1] or HMPREF9953_RS03910 | -
TDSK: Tetraacyldisaccharide 4kinase | ATP + Lipid A Disaccharide -> ADP + H+ + 2,3,23-Tetrakis(beta-hydroxymyristoyl)-D-glucosaminyl-1,6-beta-D-glucosamine 1,4-bisphosphate | cytoplasm | 2.7.1.130 | HMPREF9953_RS07695 or lpxK [WP_032822464.1] | -
USHD: UDP-sugar hydrolase | H2O + UDP-2,3-bis(3-hydroxytetradecanoyl)glucosamine -> 2 H+ + 2,3-Bis(3-hydroxytetradecanoyl)-beta-D-glucosaminyl 1-phosphate + UMP | cytoplasm | 3.6.1.45 | HMPREF9953_RS04670 or lpxH [WP_005696947.1] | -

Genes: HMPREF9953_RS05550, HMPREF9953_RS06780, HMPREF9953_RS01670, HMPREF9953_RS04860, I6H57_RS02620, lpxM, HMPREF9953_RS04365, HMPREF9953_RS09230, HMPREF9953_RS05565, HMPREF9953_RS06200, HMPREF9953_RS05555, HMPREF9953_RS04785, kdsB, HMPREF9953_RS07685, WP_032822872.1, HMPREF9953_RS03945, HMPREF9953_RS00710, I6H57_RS06950, I6H57_RS02955, HMPREF9953_RS02055, HMPREF9953_RS02105, lpxB, HMPREF9953_RS03910, HMPREF9953_RS07695, lpxK, HMPREF9953_RS03925, HMPREF9953_RS02975, lpxC, HMPREF9953_RS04670, lpxH